De Novo Triacylglycerol Biosynthesis TG(24:0/18:4(6Z,9Z,12Z,15Z)/22:4(7Z,10Z,13Z,16Z)) (SMP0020547, PW021422)

Organism: Homo sapiens
Category: Metabolic

Summary
A triglyceride (TG, triacylglycerol, TAG, or triacylglyceride) is an ester derived from glycerol and three fatty acids. Triglycerides are the main constituents of body fat in humans and other animals, as well as vegetable fat. They are also present in the blood to enable the bidirectional transference of adipose fat and blood glucose from the liver, and are a major component of human skin oils. (Wikipedia) De novo biosynthesis of triglycerides is also known as the phosphatidic acid pathway, and it is mainly associated with the liver and adipose tissue. All membrane-localized enzymes are coloured dark green in the image. First, dihydroxyacetone phosphate (or glycerone phosphate) from glycolysis is used by the cytosolic enzyme glycerol-3-phosphate dehydrogenase [NAD(+)] to synthesize sn-glycerol 3-phosphate. Second, the mitochondrial outer membrane enzyme glycerol-3-phosphate acyltransferase esterifies an acyl-group to the sn-1 position of sn-glycerol 3-phosphate to form 1-acyl-sn-glycerol 3-phosphate (lysophosphatidic acid or LPA). The next three steps are localized to the endoplasmic reticulum membrane. The enzyme 1-acyl-sn-glycerol-3-phosphate acyltransferase converts LPA into phosphatidic acid (1,2-diacyl-sn-glycerol 3-phosphate) by esterifying an acyl-group to the sn-2 position of the glycerol backbone. Next, magnesium-dependent phosphatidate phosphatase catalyzes the conversion of phosphatidic acid into diacylglycerol. Last, the enzyme diacylglycerol O-acyltransferase synthesizes triacylglycerol from diacylglycerol and a fatty acyl-CoA.

Reactions
1. NADH + Dihydroxyacetone phosphate + Hydrogen Ion => NAD + Glycerol 3-phosphate; catalysed by Glycerol-3-phosphate dehydrogenase [NAD(+)], cytoplasmic (GPD1)
2. Tetracosanoyl-CoA + Glycerol 3-phosphate => Coenzyme A + LPA(24:0/0:0); catalysed by Glycerol-3-phosphate acyltransferase 1, mitochondrial (GPAM)
3. LPA(24:0/0:0) + Stearidonoyl-CoA => Coenzyme A + PA(24:0/18:4(6Z,9Z,12Z,15Z)); catalysed by 1-acyl-sn-glycerol-3-phosphate acyltransferase alpha (AGPAT1)
4. Water + PA(24:0/18:4(6Z,9Z,12Z,15Z)) => DG(24:0/18:4(6Z,9Z,12Z,15Z)/0:0) + Phosphate; catalysed by Phosphatidate phosphatase LPIN1 (LPIN1)
5. DG(24:0/18:4(6Z,9Z,12Z,15Z)/0:0) + Adrenoyl-CoA => Coenzyme A + TG(24:0/18:4(6Z,9Z,12Z,15Z)/22:4(7Z,10Z,13Z,16Z)); catalysed by Diacylglycerol O-acyltransferase 1 (DGAT1)

Linked pathways
Glycolysis via Dihydroxyacetone phosphate

Proteins
Glycerol-3-phosphate acyltransferase 1, mitochondrial (GPAM, Q9HCL2); Glycerol-3-phosphate dehydrogenase [NAD(+)], cytoplasmic (GPD1, P21695); 1-acyl-sn-glycerol-3-phosphate acyltransferase alpha (AGPAT1, Q99943); Diacylglycerol O-acyltransferase 1 (DGAT1, O75907); Phosphatidate phosphatase LPIN1 (LPIN1, Q14693)

Metabolites
Adrenoyl-CoA; Coenzyme A; DG(24:0/18:4(6Z,9Z,12Z,15Z)/0:0); Dihydroxyacetone phosphate; Glycerol 3-phosphate; Hydrogen Ion; LPA(24:0/0:0); NAD; NADH; PA(24:0/18:4(6Z,9Z,12Z,15Z)); Phosphate; Stearidonoyl-CoA; TG(24:0/18:4(6Z,9Z,12Z,15Z)/22:4(7Z,10Z,13Z,16Z)); Tetracosanoyl-CoA; Water

References
PMID 18238778, PMID 21873652, PMID 16214399, PMID 8944226, PMID 24549054, PMID 7772607, PMID 14702039, PMID 17974005